De Novo Triacylglycerol Biosynthesis TG(20:0/21:0/i-16:0) (SMP0109240, PW110283)

Organism: Bos taurus
Category: Metabolic
Propagated by homology from PW034767

Summary:
A triglyceride (TG, triacylglycerol, TAG, or triacylglyceride) is an ester derived from glycerol and three fatty acids. Triglycerides are the main constituents of body fat in humans and other animals, as well as vegetable fat. They are also present in the blood to enable the bidirectional transference of adipose fat and blood glucose from the liver, and are a major component of human skin oils (Wikipedia). De novo biosynthesis of triglycerides is also known as the phosphatidic acid pathway, and it is mainly associated with the liver and adipose tissue. All membrane-localized enzymes are coloured dark green in the image. First, dihydroxyacetone phosphate (or glycerone phosphate) from glycolysis is used by the cytosolic enzyme glycerol-3-phosphate dehydrogenase [NAD(+)] to synthesize sn-glycerol 3-phosphate. Second, the mitochondrial outer membrane enzyme glycerol-3-phosphate acyltransferase esterifies an acyl-group to the sn-1 position of sn-glycerol 3-phosphate to form 1-acyl-sn-glycerol 3-phosphate (lysophosphatidic acid or LPA). The next three steps are localized to the endoplasmic reticulum membrane. The enzyme 1-acyl-sn-glycerol-3-phosphate acyltransferase converts LPA into phosphatidic acid (1,2-diacyl-sn-glycerol 3-phosphate) by esterifying an acyl-group to the sn-2 position of the glycerol backbone. Next, magnesium-dependent phosphatidate phosphatase catalyzes the conversion of phosphatidic acid into diacylglycerol. Last, the enzyme diacylglycerol O-acyltransferase synthesizes triacylglycerol from diacylglycerol and a fatty acyl-CoA.

Steps:
1. NADH + Dihydroxyacetone phosphate + Hydrogen Ion => NAD + Glycerol 3-phosphate; enzyme: Glycerol-3-phosphate dehydrogenase [NAD(+)], cytoplasmic (GPD1)
2. Eicosanoyl-CoA + Glycerol 3-phosphate => Coenzyme A + LPA(20:0/0:0); enzyme: Dihydroxyacetone phosphate acyltransferase (GNPAT)
3. Transport: LPA(20:0/0:0) [Mitochondrial Outer Membrane] => LPA(20:0/0:0) [Endoplasmic Reticulum Membrane]
4. LPA(20:0/0:0) + Heneicosanoyl-CoA => Coenzyme A + PA(20:0/21:0); enzyme: 1-acyl-sn-glycerol-3-phosphate acyltransferase alpha (AGPAT1)
5. Water + PA(20:0/21:0) => DG(20:0/21:0/0:0) + Phosphate; enzyme: Lipin 1 (LPIN1)
6. Isohexadecanoyl-CoA + DG(20:0/21:0/0:0) => Coenzyme A + TG(20:0/21:0/i-16:0); enzyme: Diacylglycerol O-acyltransferase 1 (DGAT1)

Linked pathways:
Glycolysis via Dihydroxyacetone phosphate

Proteins:
Glycerol-3-phosphate dehydrogenase [NAD(+)], cytoplasmic (GPD1, Q5EA88); Dihydroxyacetone phosphate acyltransferase (GNPAT, A4IF87); Lipin 1 (LPIN1, E1BPE8); Diacylglycerol O-acyltransferase 1 (DGAT1, Q8MK44); 1-acyl-sn-glycerol-3-phosphate acyltransferase alpha (AGPAT1, Q95JH2)

Metabolites:
Coenzyme A; DG(20:0/21:0/0:0); Dihydroxyacetone phosphate; Eicosanoyl-CoA; Glycerol 3-phosphate; Heneicosanoyl-CoA; Hydrogen Ion; Isohexadecanoyl-CoA; LPA(20:0/0:0); NAD; NADH; PA(20:0/21:0); Phosphate; TG(20:0/21:0/i-16:0); Water